# Cardiolipin Biosynthesis CL(18:1(8Z)/18:2(9Z,12Z)/20:4(5Z,8Z,11Z,14Z)/20:4(5Z,8Z,11Z,14Z)) (SMP0651714)

Organism: Rattus norvegicus
Category: Metabolite Pathway / Metabolic

## Summary
Cardiolipin (CL) is an important component of the inner mitochondrial membrane where it constitutes about 20% of the total lipid composition. It is essential for the optimal function of numerous enzymes that are involved in mitochondrial energy metabolism (Wikipedia). Cardiolipin biosynthesis occurs mainly in the mitochondria, but there also exists an alternative synthesis route for CDP-diacylglycerol that takes place in the endoplasmic reticulum. This second route may supplement this pathway. All membrane-localized enzymes are coloured dark green in the image. First, dihydroxyacetone phosphate (or glycerone phosphate) from glycolysis is used by the cytosolic enzyme glycerol-3-phosphate dehydrogenase [NAD(+)] to synthesize sn-glycerol 3-phosphate. Second, the mitochondrial outer membrane enzyme glycerol-3-phosphate acyltransferase esterifies an acyl-group to the sn-1 position of sn-glycerol 3-phosphate to form 1-acyl-sn-glycerol 3-phosphate (lysophosphatidic acid or LPA). Third, the enzyme 1-acyl-sn-glycerol-3-phosphate acyltransferase converts LPA into phosphatidic acid (PA or 1,2-diacyl-sn-glycerol 3-phosphate) by esterifying an acyl-group to the sn-2 position of the glycerol backbone. PA is then transferred to the inner mitochondrial membrane to continue cardiolipin synthesis. Fourth, magnesium-dependent phosphatidate cytidylyltransferase catalyzes the conversion of PA into CDP-diacylglycerol. Fifth, CDP-diacylglycerol--glycerol-3-phosphate 3-phosphatidyltransferase synthesizes phosphatidylglycerophosphate (PGP). Sixth, phosphatidylglycerophosphatase and protein-tyrosine phosphatase dephosphorylates PGP to form phosphatidylglycerol (PG). Last, cardiolipin synthase catalyzes the synthesis of cardiolipin by transferring a phosphatidyl group from a second CDP-diacylglycerol to PG. It requires a divalent metal cation cofactor.

## References
PMID 15057822, PMID 22673903, PMID 15489334, PMID 15632090